One subsystem of 861.4 (emmamglass/ProbioticsAndWomensHealth), a genome-scale metabolic model of Fusobacterium ulcerans: 29 reactions and 60 genes.
The model file names no subsystems; reactions are grouped by the subsystem or pathway that their identifiers have in BiGG, VMH, KEGG or MetaCyc, so a group may be only a fragment of its pathway.
The model names genes by KEGG entries, such as ful:C4N20_08675. These are probably homologs, not this organism's own genes.

reaction | equation | compartment | EC | gene rule | PMID
2-Phospho-D-glycerate 2,3-phosphomutase | 3-Phosphoglycerate <-> 2-Phospho-D-glycerate | cytosol | 5.4.2.1, 5.4.2.11, 5.4.2.12 | ful:C4N20_08675 or ful:C4N20_08325 | -
14-3-2-protein | 2-Phospho-D-glycerate <-> H2O + Phosphoenolpyruvate | cytosol | 4.2.1.11 | ful:C4N20_05135 | -
Gtp:Oxaloacetate Carboxy-Lyase (Adding Gtp;Phosphoenolpyruvate-Forming) | Oxaloacetate + GTP <-> CO2 + GDP + Phosphoenolpyruvate | cytosol | 4.1.1.32 | tbz:BK011_03200 | -
ATP:pyruvate 2-O-phosphotransferase | ADP + Phosphoenolpyruvate + H+ <-> ATP + Pyruvate | cytosol | 2.7.1.40 | ful:C4N20_05140 or ful:C4N20_13090 | -
pyruvate synthase | CoA + Pyruvate + 2 Oxidizedferredoxin <-> CO2 + Acetyl-CoA + H+ + 2 Reducedferredoxin | cytosol | 1.2.7.-, 1.2.7.1 | fva:FV113G1_04670 or harc:HARCEL1_04935 or fva:FV113G1_04700 or ful:C4N20_03945 or ful:C4N20_09935 or ful:C4N20_11080 or ful:C4N20_03950 or ful:C4N20_03940 | -
pyruvate dehydrogenase E1 component alpha subunit | Pyruvate + TPP + H+ -> CO2 + 2-Hydroxyethyl-ThPP | cytosol | 1.2.4.1, 2.2.1.6, 4.1.1.1 | rub:GBA63_11955 | -
(S)-Lactate:NAD+ oxidoreductase | NAD + L-Lactate <-> NADH + Pyruvate + H+ | cytosol | 1.1.1.27 | ful:C4N20_05575 | -
Phosphoglucomutase | Glucose-1-phosphate <-> D-glucose-6-phosphate | cytosol | 5.4.2.2, 5.4.2.5 | ful:C4N20_11225 or ful:C4N20_10955 or ful:C4N20_00660 or scou:SCORR_v1c07590 | -
Glucose-6-Phosphate Isomerase | D-glucose-6-phosphate <-> beta-D-Glucose 6-phosphate | cytosol | 5.1.3.15, 5.3.1.9 | ful:C4N20_06375 | -
Glucokinase | beta-D-Glucose + ATP <-> ADP + H+ + beta-D-Glucose 6-phosphate | cytosol | 2.7.1.1, 2.7.1.2 | dth:DICTH_1572 or myl:C3E77_01360 or mum:FCL38_14945 or masw:AM586_23275 or pmo:Pmob_0855 or cfu:CFU_1446 or vil:CFK37_10350 or ful:C4N20_05235 or bmj:BMULJ_00800 or bhp:BHAMNSH16_02180 or ful:C4N20_09075 or ful:C4N20_07335 or bpw:WESB_1395 or pto:PTO1216 | -
Glucose-6-Phosphate Isomerase | beta-D-Glucose 6-phosphate <-> D-fructose-6-phosphate | cytosol | 5.3.1.9 | ful:C4N20_06375 | -
Salicin 6-phosphate glucohydrolase | Salicin-6P + H2O <-> Saligenin + beta-D-Glucose 6-phosphate | cytosol | 3.2.1.86 | ful:C4N20_06570 or ful:C4N20_08260 | -
Arbutin 6-phosphate glucohydrolase | Arbutin-6P + H2O <-> Quinol + beta-D-Glucose 6-phosphate | cytosol | 3.2.1.86 | ful:C4N20_06570 or ful:C4N20_08260 | -
Aldose 1-epimerase | D-Glucose <-> beta-D-Glucose | cytosol | 5.1.3.3 | synp:Syn7502_02178 or pob:LPB03_14160 or ful:C4N20_02120 | -
Protein-N(pai)-phosphohistidine:sugar N(pai)-phosphotransferase | Salicin + Protein N-pros-phosphohistidine <-> Salicin-6P + Protein histidine | cytosol | 2.7.1.69 | ful:C4N20_15545 or lsz:JCM16776_1699 | -
Protein-N(pai)-phosphohistidine:sugar N(pai)-phosphotransferase | Protein N-pros-phosphohistidine + ALPHA-D-GLUCOSE <-> Protein histidine + 6-O-phosphonato-alpha-D-glucopyranose | cytosol | 2.7.1.69 | ful:C4N20_03700 or ful:C4N20_15545 or ful:C4N20_08450 or ful:C4N20_03375 or ful:C4N20_04405 or lsz:JCM16776_1699 or ful:C4N20_14100 | -
Protein-N(pai)-phosphohistidine:sugar N(pai)-phosphotransferase | Ursin + Protein N-pros-phosphohistidine <-> Arbutin-6P + Protein histidine | cytosol | 2.7.1.69 | ful:C4N20_15545 or lsz:JCM16776_1699 | -
ATP:alpha-D-glucose 6-phosphotransferase | ALPHA-D-GLUCOSE + ATP <-> 6-O-phosphonato-alpha-D-glucopyranose + ADP + H+ | cytosol | 2.7.1.1, 2.7.1.2 | dth:DICTH_1572 or myl:C3E77_01360 or mum:FCL38_14945 or masw:AM586_23275 or pmo:Pmob_0855 or cfu:CFU_1446 or vil:CFK37_10350 or ful:C4N20_05235 or bmj:BMULJ_00800 or bhp:BHAMNSH16_02180 or ful:C4N20_09075 or ful:C4N20_07335 or bpw:WESB_1395 or pto:PTO1216 | -
RXN-6182 | 6-O-phosphonato-alpha-D-glucopyranose <-> 6-O-phosphonato-beta-D-fructofuranose | cytosol | 5.3.1.9 | ful:C4N20_06375 | -
D-fructose 1,6-diphosphatase | H2O + 1,6-di-O-phosphonato-beta-D-fructofuranose <-> Phosphate + 6-O-phosphonato-beta-D-fructofuranose | cytosol | 3.1.3.11 | ful:C4N20_11325 or ful:C4N20_09870 | -
6-phosphofructokinase | ATP + 6-O-phosphonato-beta-D-fructofuranose <-> ADP + H+ + 1,6-di-O-phosphonato-beta-D-fructofuranose | cytosol | 2.7.1.11 | ful:C4N20_02745 | -
1,6-Diphosphofructose aldolase | 1,6-di-O-phosphonato-beta-D-fructofuranose <-> Glycerone-phosphate + Glyceraldehyde3-phosphate | cytosol | 4.1.2.13 | ful:C4N20_04200 or ful:C4N20_05145 or ful:C4N20_00020 | -
Triosephosphate Isomerase | Glyceraldehyde3-phosphate <-> Glycerone-phosphate | cytosol | 5.3.1.1 | ful:C4N20_08670 | -
3-phosphoglyceraldehyde dehydrogenase | NAD + Phosphate + Glyceraldehyde3-phosphate <-> 1,3-Bisphospho-D-glycerate + NADH + H+ | cytosol | 1.2.1.12, 1.2.1.59 | ful:C4N20_05685 | -
3-PGK | ATP + 3-Phosphoglycerate <-> ADP + 1,3-Bisphospho-D-glycerate | cytosol | 2.7.2.3 | ful:C4N20_05680 | -
Acetyl-Coa Synthetase | ATP + CoA + Acetate -> PPi + AMP + Acetyl-CoA + H+ | cytosol | 6.2.1.1 | msv:Mesil_1587 | -
Itp:Oxaloacetate Carboxy-Lyase (Adding Itp; Phosphoenolpyruvate-Forming) | Oxaloacetate + ITP -> IDP + CO2 + Phosphoenolpyruvate | cytosol | 4.1.1.32 | tbz:BK011_03200 | -
ALCOHOL-DEHYDROG-RXN | Ethanol + NAD <-> NADH + H+ + Acetaldehyde | cytosol | 1.1.1.1, 1.1.1.71 | ful:C4N20_07835 or ajo:RZ95_07805 | -
Alpha-D-Glucose-1-Phosphate Phosphohydrolase | H2O + Glucose-1-phosphate -> Phosphate + ALPHA-D-GLUCOSE | cytosol | 3.1.3.10 | cbe:Cbei_4415 | -

Subsystem: Glycolysis / Gluconeogenesis